Squalene and cholesterol synthesis in Staphylococcus aureus M0150
Subsystem of AGORA2 Staphylococcus aureus M0150, a genome-scale metabolic model of Staphylococcus aureus M0150, version 2.01. It holds 5 reactions and 5 genes.

1. Hydroxymethylglutaryl CoA synthase (HMGCOAS), EC 2.3.3.10
   CoA + H+ + Hydroxymethylglutaryl-CoA ⇌ Acetoacetyl-CoA + Acetyl-CoA + H2O  (cytosol)
   Genes: SWS_RS07415

2. Mevalonate Kinase (ATP) Cytosol (MEVK1c)
   ATP + (R)-mevalonate → (R)-5-phosphonatomevalonate(3-) + ADP + H+  (cytosol)
   Genes: SWS_RS11030

3. Phosphomevalonate Kinase, Cytosol (PMEVKc)
   (R)-5-phosphonatomevalonate(3-) + ATP → (R)-5-Diphosphomevalonate + ADP  (cytosol)
   Genes: SWS_RS11040

4. Diphosphomevalonate Decarboxylase, Cytosol (DPMVDc)
   (R)-5-Diphosphomevalonate + ATP → ADP + CO2 + Isopentenyl diphosphate + phosphate  (cytosol)
   Genes: SWS_RS11035

5. Isopentenyl-Diphosphate D-Isomerase (IPDDI), EC 5.3.3.2
   Isopentenyl diphosphate ⇌ Dimethylallyl diphosphate  (cytosol)
   Genes: SWS_RS06435